Generic genome-scale metabolic model of Homo sapiens (QuantitativeBiology/ai-hackathon-humangem): Transport reactions (part 21 of 23)
Organism: Homo sapiens
4018 reactions and 538 genes.

3512. Transport of N-Acetyl-L-Cysteine into Cytosol (MAR11819)
   N-acetyl-L-cysteine [mitochondria] <=> N-acetyl-L-cysteine [cytosol]

3513. Transport of N-Acetyl-L-Cysteine into Extracellular Space (MAR11820)
   N-acetyl-L-cysteine [cytosol] <=> N-acetyl-L-cysteine [extracellular]

3514. Transport of Trans-4-Coumarate, Mitochondrial (MAR11822)
   4-coumarate [mitochondria] <=> 4-coumarate [cytosol]

3515. Transport of 4-Hydroxybenzoate, Extracellular Space (MAR11824)
   4-hydroxybenzoate [cytosol] => 4-hydroxybenzoate [extracellular]

3516. Transport of Succinic Semialdehyde, Mitochondrial (MAR11825)
   succinate semialdehyde [mitochondria] <=> succinate semialdehyde [cytosol]

3517. Transport of Succinic Semialdehyde, Extracellular Space (MAR11826), EC 3.1.2.2
   succinate semialdehyde [cytosol] <=> succinate semialdehyde [extracellular]

3518. Transport of 15(R)-HEPE, Endoplasmatic Reticulum, Active Transport (MAR11828)
   15(R)-HEPE [endoplasmic reticulum] + ATP [endoplasmic reticulum] + H2O [endoplasmic reticulum] => 15(R)-HEPE [cytosol] + ADP [endoplasmic reticulum] + H+ [endoplasmic reticulum] + Pi [endoplasmic reticulum]
   Evidence: PMID 24653705, 9831619, 5555776, 23104810

3519. Transport of 15(R)-HEPE, Extracellular Space, Active Transport (MAR11829), EC 3.1.2.2
   15(R)-HEPE [cytosol] + ATP [cytosol] + H2O [cytosol] => 15(R)-HEPE [extracellular] + ADP [cytosol] + H+ [cytosol] + Pi [cytosol]
   Evidence: PMID 24653705, 9831619, 5555776, 23104810

3520. Transport of Succinic Semialdehyde, Mitochondrial (MAR11831)
   ecgonine-methyl ester [endoplasmic reticulum] <=> ecgonine-methyl ester [cytosol]

3521. Transport of Succinic Semialdehyde, Extracellular Space (MAR11832)
   ecgonine-methyl ester [cytosol] <=> ecgonine-methyl ester [extracellular]

3522. transport of 12-hydroxy-arachidonate (cytosol to endoplasmic reticulum) (MAR11834)
   12-hydroxy-arachidonate [endoplasmic reticulum] + ATP [endoplasmic reticulum] + H2O [endoplasmic reticulum] => 12-hydroxy-arachidonate [cytosol] + ADP [endoplasmic reticulum] + H+ [endoplasmic reticulum] + Pi [endoplasmic reticulum]
   Evidence: PMID 9831619, 5555776, 23104810

3523. Transport of 12 Hydroxy Arachidonic Acid, Extracellular Space, Active Transport (MAR11835)
   12-hydroxy-arachidonate [cytosol] + ATP [cytosol] + H2O [cytosol] => 12-hydroxy-arachidonate [extracellular] + ADP [cytosol] + H+ [cytosol] + Pi [cytosol]
   Evidence: PMID 9831619, 5555776, 23104810

3524. transport of 18-hydroxy-arachidonate (cytosol to endoplasmic reticulum) (MAR11837)
   18-hydroxy-arachidonate [endoplasmic reticulum] + ATP [endoplasmic reticulum] + H2O [endoplasmic reticulum] => 18-hydroxy-arachidonate [cytosol] + ADP [endoplasmic reticulum] + H+ [endoplasmic reticulum] + Pi [endoplasmic reticulum]
   Evidence: PMID 9831619, 5555776, 23104810

3525. Transport of 18 Hydroxy Arachidonic Acid, Extracellular Space, Active Transport (MAR11838)
   18-hydroxy-arachidonate [cytosol] + ATP [cytosol] + H2O [cytosol] => 18-hydroxy-arachidonate [extracellular] + ADP [cytosol] + H+ [cytosol] + Pi [cytosol]
   Evidence: PMID 9831619, 5555776, 23104810

3526. Transport of Squalene, Endoplasmatic Reticulum, within Chylomicron (MAR11840)
   squalene [endoplasmic reticulum] => squalene [cytosol]
   Evidence: PMID 10998465

3527. Transport of Squalene, Extracellular Space, within Chylomicron (MAR11841)
   squalene [cytosol] => squalene [extracellular]
   Evidence: PMID 10998465

3528. Transport of 5-Guanidino-2-Oxopentanoic Acid, Peroxisomal (MAR11845)
   5-guanidino-2-oxopentanoate [peroxisome] <=> 5-guanidino-2-oxopentanoate [cytosol]
   Genes: PXMP2
   Evidence: PMID 19352492
   Note: PXMP2 forms a non-selective pore in the peroxisomal membrane; Pxmp2-/- mice keep part of this permeability (PMID:19352492)

3529. Transport of 5-Guanidino-2-Oxopentanoic Acid, Extracellular (MAR11846)
   5-guanidino-2-oxopentanoate [cytosol] <=> 5-guanidino-2-oxopentanoate [extracellular]

3530. Transport of 3Beta-Hydroxyandrost-5-En-17-One (MAR11849)
   ATP [cytosol] + dehydroepiandrosterone [cytosol] + H2O [cytosol] => ADP [cytosol] + dehydroepiandrosterone [extracellular] + H+ [cytosol] + Pi [cytosol]
   Evidence: PMID 15448171

3531. Transport of 16Alpha-Hydroxydehydroepiandrosterone, Endoplasmatic Reticulum (MAR11851)
   16alpha-hydroxydehydroepiandrosterone [endoplasmic reticulum] + ATP [cytosol] + H2O [cytosol] => 16alpha-hydroxydehydroepiandrosterone [cytosol] + ADP [cytosol] + H+ [cytosol] + Pi [cytosol]
   Evidence: PMID 15290871

3532. Transport of 16Alpha-Hydroxydehydroepiandrosterone, Extracellular (MAR11758)
   16alpha-hydroxydehydroepiandrosterone [cytosol] + ATP [cytosol] + H2O [cytosol] => 16alpha-hydroxydehydroepiandrosterone [extracellular] + ADP [cytosol] + H+ [cytosol] + Pi [cytosol]
   Genes: ABCB1
   Evidence: PMID 15290871

3533. Transport of 5Alpha-Androstane-3, 17-Dione, Endoplasmatic Reticulum (MAR11854)
   5alpha-androstane-3,17-dione [endoplasmic reticulum] + ATP [cytosol] + H2O [cytosol] => 5alpha-androstane-3,17-dione [cytosol] + ADP [cytosol] + H+ [cytosol] + Pi [cytosol]
   Evidence: PMID 15290871

3534. Transport of 5Alpha-Androstane-3, 17-Dione, Extracellular (MAR11760)
   5alpha-androstane-3,17-dione [cytosol] + ATP [cytosol] + H2O [cytosol] => 5alpha-androstane-3,17-dione [extracellular] + ADP [cytosol] + H+ [cytosol] + Pi [cytosol]
   Genes: ABCB1
   Evidence: PMID 15290871

3535. Transport of Estrone, Extracellular (MAR11857)
   ATP [cytosol] + estrone [cytosol] + H2O [cytosol] => ADP [cytosol] + estrone [extracellular] + H+ [cytosol] + Pi [cytosol]
   Evidence: PMID 15290871, 11105986

3536. Transport of 2-Hydroxyestrone, Extracellular (MAR11859)
   2-hydroxyestrone [cytosol] + ATP [cytosol] + H2O [cytosol] => 2-hydroxyestrone [extracellular] + ADP [cytosol] + H+ [cytosol] + Pi [cytosol]
   Evidence: PMID 15290871, 11105986

3537. transport of cholesterol-ester-palm (cytosol to endoplasmic reticulum) (MAR11872)
   cholesterol-ester-palm [endoplasmic reticulum] => cholesterol-ester-palm [cytosol]
   Evidence: PMID 10998465

3538. Transport of Cholesterol-Ester-Palm, Extracellular Space, within Lipoproteins (MAR11873)
   cholesterol-ester-palm [cytosol] => cholesterol-ester-palm [extracellular]
   Evidence: PMID 10998465

3539. transport of 24-hydroxycholesterol (cytosol to endoplasmic reticulum) (MAR11877)
   24-hydroxycholesterol [endoplasmic reticulum] => 24-hydroxycholesterol [cytosol]
   Evidence: PMID 10998465

3540. transport of 24-hydroxycholesterol (cytosol to extracellular) (MAR11878)
   24-hydroxycholesterol [cytosol] => 24-hydroxycholesterol [extracellular]
   Evidence: PMID 10998465

3541. Transport of 26-Hydroxycholesterol, Extracellular Space, within Lipoproteins (MAR11880)
   26-hydroxycholesterol [cytosol] => 26-hydroxycholesterol [extracellular]
   Evidence: PMID 10998465

3542. Transport of 25-Hydroxycholesterol, Endoplasmatic Reticulum, within Lipoproteins (MAR11882)
   25-hydroxycholesterol [endoplasmic reticulum] => 25-hydroxycholesterol [cytosol]
   Evidence: PMID 10998465

3543. Transport of 25-Hydroxycholesterol, Extracellular Space, within Lipoproteins (MAR11883)
   25-hydroxycholesterol [cytosol] => 25-hydroxycholesterol [extracellular]
   Evidence: PMID 10998465

3544. Transport of Desmosterol, Endoplasmatic Reticulum, within Lipoproteins (MAR11885)
   desmosterol [endoplasmic reticulum] => desmosterol [cytosol]
   Evidence: PMID 10998465

3545. Transport of Desmosterol, Extracellular Space, within Lipoproteins (MAR11886)
   desmosterol [cytosol] => desmosterol [extracellular]
   Evidence: PMID 10998465

3546. Transport of 3-Iodo-L-Tyrosine (MAR11890)
   3-iodo-L-tyrosine [cytosol] + Na+ [extracellular] <=> 3-iodo-L-tyrosine [extracellular] + Na+ [cytosol]

3547. Transport of 3, 5-Diiodo-L-Tyrosine (MAR11892)
   3,5-diiodo-L-tyrosine [cytosol] + Na+ [extracellular] <=> 3,5-diiodo-L-tyrosine [extracellular] + Na+ [cytosol]

3548. Transport of 13-Cis-Retinoate (MAR11894)
   13-cis-retinoate [cytosol] <=> 13-cis-retinoate [extracellular]

3549. Transport of 9-Cis-Retinoate (MAR11896)
   9-cis-retinoate [cytosol] <=> 9-cis-retinoate [extracellular]

3550. 2, 5-Dihydroxybenzoate Diffusion, Cytosol (MAR11900)
   2,5-dihydroxybenzoate [cytosol] <=> 2,5-dihydroxybenzoate [extracellular]

3551. Formyl-N-Acetyl-5-Methoxykynurenamine Diffusion, Cytosol (MAR11903)
   formyl-N-acetyl-5-methoxykynurenamine [cytosol] <=> formyl-N-acetyl-5-methoxykynurenamine [extracellular]

3552. Peroxynitrite Diffusion, Cytosol (MAR11905)
   peroxynitrite [cytosol] <=> peroxynitrite [extracellular]
   Evidence: PMID 19267456

3553. Transport of HomocysteineThiolactone (MAR11913)
   homocysteine-thiolactone [cytosol] <=> homocysteine-thiolactone [extracellular]
   Evidence: PMID 22406444

3554. Transport (ATP-Dependent) into Extracellular Space (MAR11915)
   ATP [cytosol] + gamma-glutamyl-cysteine [cytosol] + H2O [cytosol] => ADP [cytosol] + gamma-glutamyl-cysteine [extracellular] + H+ [cytosol] + Pi [cytosol]
   Evidence: PMID 12897433

3555. Melatonin Diffusion, Cytosol (MAR11919)
   melatonin [cytosol] => melatonin [extracellular]
   Evidence: PMID 15649735

3556. 6-Hydroxymelatonin Diffusion, Cytosol (MAR11921)
   6-hydroxymelatonin [cytosol] => 6-hydroxymelatonin [extracellular]

3557. Assumed Passive Diffusion into Extracellular Space (MAR11924)
   picolinic acid [cytosol] <=> picolinic acid [extracellular]

3558. Assumed Passive Diffusion into Extracellular Space (MAR11928)
   uroporphyrin I [cytosol] <=> uroporphyrin I [extracellular]

3559. Assumed Passive Diffusion into Extracellular Space (MAR11931)
   porphobilinogen [cytosol] <=> porphobilinogen [extracellular]

3560. Assumed Passive Diffusion into Extracellular Space (MAR11935)
   propane-1,2-diol [cytosol] <=> propane-1,2-diol [extracellular]

3561. Assumed Passive Diffusion into Extracellular Space (MAR11937)
   S-adenosylmethioninamine [cytosol] <=> S-adenosylmethioninamine [extracellular]
   Evidence: PMID 12031851

3562. Assumed Passive Diffusion into Extracellular Space (MAR11939)
   L-xylulose [cytosol] <=> L-xylulose [extracellular]

3563. Assumed Passive Diffusion into Extracellular Space (MAR11941)
   D-xylulose [cytosol] <=> D-xylulose [extracellular]

3564. Assumed Passive Diffusion into Extracellular Space (MAR11943)
   D-gluconic acid [cytosol] <=> D-gluconic acid [extracellular]

3565. Assumed Passive Diffusion into Extracellular Space (MAR11944)
   malonic-dialdehyde [cytosol] <=> malonic-dialdehyde [extracellular]
   Evidence: PMID 7132582

3566. Assumed Passive Diffusion into Extracellular Space (MAR11946)
   Methanethiol [cytosol] <=> Methanethiol [extracellular]

3567. Assumed Passive Diffusion into Extracellular Space (MAR11950)
   imidazole-4-acetate [extracellular] <=> imidazole-4-acetate [cytosol]

3568. Passive Diffusion into Extracellular Space (MAR11958)
   sphinganine [extracellular] <=> sphinganine [cytosol]
   Evidence: PMID 16009329, 25133174

3569. transport of sphinganine (cytosol to endoplasmic reticulum) (MAR08737)
   sphinganine [cytosol] <=> sphinganine [endoplasmic reticulum]

3570. transport of sphinganine (cytosol to nucleus) (MAR12100)
   sphinganine [cytosol] <=> sphinganine [nucleus]
   Evidence: PMID 29937227, 32530796
   Note: Lipid with no transporter: the outer nuclear membrane is continuous with the ER and joins the inner nuclear membrane at the nuclear pores, so the lipid reaches the nuclear envelope and inner nuclear membrane by lateral diffusion in this continuous membrane (PMID:29937227, PMID:32530796).

3571. Sphinganine Intracellular Transport (MAR12101)
   sphinganine [cytosol] <=> sphinganine [Golgi apparatus]

3572. Assumed Passive Diffusion into Extracellular Space (MAR11963)
   2-arachidonoylglycerol [cytosol] <=> 2-arachidonoylglycerol [extracellular]
   Evidence: PMID 16808043, 25817877

3573. Transport (ATP-Dependent) into Extracellular Space (MAR11968)
   12,13-hydroxyoctadec-9(z)-enoate [cytosol] + ATP [cytosol] + H2O [cytosol] => 12,13-hydroxyoctadec-9(z)-enoate [extracellular] + ADP [cytosol] + H+ [cytosol] + Pi [cytosol]
   Evidence: PMID 9831619, 5555776, 23104810

3574. Transport (ATP-Dependent) into Extracellular Space (MAR11970)
   9,10-hydroxyoctadec-12(Z)-enoate [cytosol] + ATP [cytosol] + H2O [cytosol] => 9,10-hydroxyoctadec-12(Z)-enoate [extracellular] + ADP [cytosol] + H+ [cytosol] + Pi [cytosol]
   Evidence: PMID 9831619, 5555776, 23104810

3575. Transport to Extracellular Space (MAR11973)
   fructose-1,6-bisphosphate [cytosol] <=> fructose-1,6-bisphosphate [extracellular]

3576. Transport of Cocaine (MAR11976)
   cocaine [extracellular] <=> cocaine [cytosol]

3577. Transport of Cocaine, Endoplasmic Reticulum (MAR11977)
   cocaine [cytosol] <=> cocaine [endoplasmic reticulum]

3578. Transport of 5-Amino-2-Oxopentanoic Acid, Peroxisome (MAR11980)
   5-amino-2-oxopentanoic acid [peroxisome] <=> 5-amino-2-oxopentanoic acid [cytosol]
   Genes: PXMP2
   Evidence: PMID 19352492
   Note: PXMP2 forms a non-selective pore in the peroxisomal membrane; Pxmp2-/- mice keep part of this permeability (PMID:19352492)

3579. Transport of 5-Amino-2-Oxopentanoic Acid, Extracellular (MAR11979)
   5-amino-2-oxopentanoic acid [cytosol] <=> 5-amino-2-oxopentanoic acid [extracellular]

3580. Transport of Lanosterol, Endoplasmic Reticulum (MAR11981)
   lanosterol [endoplasmic reticulum] => lanosterol [cytosol]

3581. Transport of Lanosterol (MAR11972)
   lanosterol [cytosol] => lanosterol [extracellular]
   Evidence: PMID 10998465

3582. Transport of Apo B, Extracellular (MAR11986)
   apoB100 [cytosol] <=> apoB100 [extracellular]

3583. Transport of Apo C1, Extracellular (MAR11989)
   apoC1 [cytosol] <=> apoC1 [extracellular]

3584. Transport of Apo C2, Extracellular (MAR11992)
   apoC2 [cytosol] <=> apoC2 [extracellular]

3585. Transport of Apo C3, Extracellular (MAR11995)
   apoC3 [cytosol] <=> apoC3 [extracellular]

3586. Transport of Apo E, Extracellular (MAR11998)
   apoE [cytosol] <=> apoE [extracellular]

3587. Dopamine 4-0-Sulfate Transport (Diffusion) (MAR12006)
   Dopamine 4-O-Sulphate [cytosol] => Dopamine 4-O-Sulphate [extracellular]
   Evidence: PMID 23826355

3588. Dopamine 4-O-Glucuronide Transport (MAR12008), EC 7.6.2.2
   ATP [cytosol] + H2O [cytosol] + Dopamine-4-O-Glucuronide [cytosol] => ADP [cytosol] + H+ [cytosol] + Pi [cytosol] + Dopamine-4-O-Glucuronide [extracellular]
   Genes: ABCC1

3589. Dopamine 3-O-Glucuronide Transport (MAR12010), EC 7.6.2.2
   ATP [cytosol] + H2O [cytosol] + Dopamine-3-O-Glucuronide [cytosol] => ADP [cytosol] + H+ [cytosol] + Pi [cytosol] + Dopamine-3-O-Glucuronide [extracellular]
   Genes: ABCC1
   Evidence: PMID 8640791

3590. Transport of 5-S-Glutathionyl-L-Dopa (MAR12013), EC 7.6.2.2
   5-S-glutathionyl-L-dopa [cytosol] + ATP [cytosol] + H2O [cytosol] => 5-S-glutathionyl-L-dopa [extracellular] + ADP [cytosol] + H+ [cytosol] + Pi [cytosol]
   Genes: RALBP1 or ABCC1
   Evidence: PMID 9164836

3591. Transport of 5-S-Cysteinyldopa (MAR12016)
   5-S-cysteinyldopa [cytosol] <=> 5-S-cysteinyldopa [extracellular]

3592. Transport of 4-S-Glutathionyl-5, 6-Dihydroxyindoline (MAR12025)
   5-S-glutathionyl-aminochrome reduced [cytosol] + ATP [cytosol] + H2O [cytosol] => 5-S-glutathionyl-aminochrome reduced [extracellular] + ADP [cytosol] + H+ [cytosol] + Pi [cytosol]

3593. Transport of 5-S-Cysteinyldopamine (MAR12027)
   5-S-Cysteinyldopamine [cytosol] <=> 5-S-Cysteinyldopamine [extracellular]

3594. Transport of 5-S-Glutathionyl-Dopamine (MAR12029), EC 7.6.2.2
   5-S-glutathionyl-dopamine [cytosol] + ATP [cytosol] + H2O [cytosol] => 5-S-glutathionyl-dopamine [extracellular] + ADP [cytosol] + H+ [cytosol] + Pi [cytosol]
   Genes: RALBP1 or ABCC1

3595. Transport of 6, 7-Dihydroxy-1, 2, 3, 4-Tetrahydroisoquinoline (MAR12031)
   6,7-dihydroxy-1,2,3,4-tetrahydroisoquinoline [cytosol] <=> 6,7-dihydroxy-1,2,3,4-tetrahydroisoquinoline [extracellular]
   Evidence: PMID 8420138

3596. Transport of 6, 7-Dihydroxy-1, 2, 3, 4-Tetrahydroisoquinoline (MAR12033)
   1,2-dehydrosalsolinol [cytosol] <=> 1,2-dehydrosalsolinol [extracellular]
   Evidence: PMID 8420138

3597. Ganglioside Ga1 (Asialo Gm1) Endocytosis (MAR12045)
   GA1 [extracellular] => GA1 [lysosome]

3598. Ganglioside Gm1A Endocytosis (MAR12046)
   GM1alpha [extracellular] => GM1alpha [lysosome]

3599. Ganglioside Gm2A Endocytosis (MAR12047)
   GM2alpha [extracellular] => GM2alpha [lysosome]

3600. Ganglioside Gd3 Endocytosis (MAR12051)
   GD3 [extracellular] => GD3 [Golgi apparatus]

3601. Ganglioside Gd3 Endocytosis (MAR12052)
   GD3 [extracellular] => GD3 [lysosome]

3602. Transport of Gd3, Lysosomal (MAR12122)
   GD3 [lysosome] => GD3 [cytosol]

3603. Transport of Gd3, Mitochondrial (MAR12123)
   GD3 [cytosol] => GD3 [mitochondria]

3604. Ganglioside Gm1 Endocytosis (MAR12057)
   Ganglioside Gm1 [extracellular] => Ganglioside Gm1 [Golgi apparatus]

3605. Ganglioside Gm1 Endocytosis (MAR12058)
   Ganglioside Gm1 [extracellular] => Ganglioside Gm1 [lysosome]

3606. Ganglioside Gm2 Endocytosis (MAR12059)
   GM2 [extracellular] => GM2 [Golgi apparatus]

3607. Ganglioside Gm2 Endocytosis (MAR12060)
   GM2 [extracellular] => GM2 [lysosome]

3608. Ammonia Er Transport, Diffusion (MAR12089)
   NH4+ [cytosol] <=> NH4+ [endoplasmic reticulum]

3609. Omega Hydroxy Testosterone Transport (MAR12090)
   19-hydroxytestosterone [cytosol] <=> 19-hydroxytestosterone [endoplasmic reticulum]

3610. transport of UDP-galactose (cytosol to nucleus) (MAR12091)
   UDP-galactose [cytosol] <=> UDP-galactose [nucleus]

3611. UDPgalactose Transport, Endoplasmatic Reticulum (MAR12092)
   UDP-galactose [cytosol] => UDP-galactose [endoplasmic reticulum]

3612. Fatty Acid Intracellular Transport, Mitochondrial (MAR12093)
   (9Z,12Z,15Z,18Z)-tetracosatetraenoyl-CoA [cytosol] <=> (9Z,12Z,15Z,18Z)-tetracosatetraenoyl-CoA [mitochondria]

3613. Fatty Acid Intracellular Transport, Mitochondrial (MAR12094)
   (6Z,9Z,12Z,15Z,18Z)-tetracosapentaenoyl-CoA [cytosol] <=> (6Z,9Z,12Z,15Z,18Z)-tetracosapentaenoyl-CoA [mitochondria]

3614. Fatty Acid Intracellular Transport, Mitochondrial (MAR12095)
   (9Z,12Z,15Z,18Z,21Z)-tetracosapentaenoyl-CoA [cytosol] <=> (9Z,12Z,15Z,18Z,21Z)-tetracosapentaenoyl-CoA [mitochondria]

3615. Phytoceramide Transport, Golgi Apparatus (MAR12098)
   Phytoceramide [cytosol] => Phytoceramide [Golgi apparatus]

3616. Phytoceramide Transport, Endoplasmatic Reticulum (MAR12099)
   Phytoceramide [cytosol] => Phytoceramide [endoplasmic reticulum]

3617. transport of sphingosine (cytosol to nucleus) (MAR12102)
   sphingosine [cytosol] <=> sphingosine [nucleus]
   Evidence: PMID 29937227, 32530796
   Note: Lipid with no transporter: the outer nuclear membrane is continuous with the ER and joins the inner nuclear membrane at the nuclear pores, so the lipid reaches the nuclear envelope and inner nuclear membrane by lateral diffusion in this continuous membrane (PMID:29937227, PMID:32530796).

3618. Sphingosine Intracellular Transport (MAR12103)
   sphingosine [cytosol] <=> sphingosine [Golgi apparatus]

3619. Dihydroceramide Transport, Golgi Apparatus (MAR12107)
   dihydroceramide pool [cytosol] => dihydroceramide pool [Golgi apparatus]

3620. Dihydroceramide Transport, Endoplasmatic Reticulum (MAR12108)
   dihydroceramide pool [cytosol] => dihydroceramide pool [endoplasmic reticulum]

3621. Phytosphingosine Transport, from Golgi to Cytosol (Flippase?) (MAR12109)
   phytosphingosine [Golgi apparatus] => phytosphingosine [cytosol]

3622. Phytosphingosine Transport, from Er to Cytosol (Flippase?) (MAR12110)
   phytosphingosine [endoplasmic reticulum] => phytosphingosine [cytosol]

3623. Transport of 3, 4-Dihydroxyphenylethanol via Passive Diffusion (MAR12113)
   3,4-Dihydroxyphenylethanol [extracellular] <=> 3,4-Dihydroxyphenylethanol [cytosol]

3624. Galactocerebroside Intracellular Transport (MAR12115)
   D-galactosyl-N-acylsphingosine [cytosol] <=> D-galactosyl-N-acylsphingosine [endoplasmic reticulum]

3625. transport of D-galactosyl-N-acylsphingosine (cytosol to nucleus) (MAR12116)
   D-galactosyl-N-acylsphingosine [cytosol] <=> D-galactosyl-N-acylsphingosine [nucleus]
   Evidence: PMID 29937227, 32530796
   Note: Lipid with no transporter: the outer nuclear membrane is continuous with the ER and joins the inner nuclear membrane at the nuclear pores, so the lipid reaches the nuclear envelope and inner nuclear membrane by lateral diffusion in this continuous membrane (PMID:29937227, PMID:32530796).

3626. transport of ceramide pool (cytosol to nucleus) (MAR12117)
   ceramide pool [cytosol] <=> ceramide pool [nucleus]
   Evidence: PMID 29937227, 32530796
   Note: Lipid with no transporter: the outer nuclear membrane is continuous with the ER and joins the inner nuclear membrane at the nuclear pores, so the lipid reaches the nuclear envelope and inner nuclear membrane by lateral diffusion in this continuous membrane (PMID:29937227, PMID:32530796).

3627. Transport of Gd1A (MAR12118)
   GD1a [Golgi apparatus] => GD1a [cytosol]

3628. transport of GD1a (cytosol to nucleus) (MAR12119)
   GD1a [cytosol] <=> GD1a [nucleus]
   Evidence: PMID 29937227, 32530796
   Note: Lipid with no transporter: the outer nuclear membrane is continuous with the ER and joins the inner nuclear membrane at the nuclear pores, so the lipid reaches the nuclear envelope and inner nuclear membrane by lateral diffusion in this continuous membrane (PMID:29937227, PMID:32530796).

3629. ADP/ATP Transporter, Golgi (MAR12120)
   ADP [Golgi apparatus] + ATP [cytosol] => ADP [cytosol] + ATP [Golgi apparatus]

3630. Transport of Gd1B (MAR12121)
   GD1b [cytosol] <=> GD1b [lysosome]

3631. Adenosine 3', 5'-Bisphosphate Lysosome Transport (MAR12124)
   PAP [lysosome] => PAP [cytosol]

3632. Glucuronidated bile acid excretion (CA-24G) (MAR12169)
   ATP [cytosol] + H2O [cytosol] + Cholic acid-24glucuronide, CA-24G [cytosol] => ADP [cytosol] + H+ [cytosol] + Pi [cytosol] + Cholic acid-24glucuronide, CA-24G [extracellular]
   Genes: ABCC2 or ABCC3 or ABCG2
   Evidence: PMID 10529008, 25210150

3633. Glucuronidated Compound Transport (CA-24G) (MAR12170)
   Cholic acid-24glucuronide, CA-24G [cytosol] <=> Cholic acid-24glucuronide, CA-24G [endoplasmic reticulum]

3634. Glucuronidated bile acid excretion (CDCA-24G) (MAR12176)
   ATP [cytosol] + H2O [cytosol] + Chenodeoxycholic acid-24glucuronide, CDCA-24G [cytosol] => ADP [cytosol] + H+ [cytosol] + Pi [cytosol] + Chenodeoxycholic acid-24glucuronide, CDCA-24G [extracellular]
   Genes: ABCC2 or ABCB11 or ABCC3 or ABCG2
   Evidence: PMID 10529008, 25210150

3635. Glucuronidated Compound Transport (CDCA-24G) (MAR12177)
   Chenodeoxycholic acid-24glucuronide, CDCA-24G [cytosol] <=> Chenodeoxycholic acid-24glucuronide, CDCA-24G [endoplasmic reticulum]

3636. Glucuronidated bile acid excretion (CDCA-3G) (MAR12180)
   ATP [cytosol] + H2O [cytosol] + Chenodeoxycholic acid-3glucuronide, CDCA-3G [cytosol] => ADP [cytosol] + H+ [cytosol] + Pi [cytosol] + Chenodeoxycholic acid-3glucuronide, CDCA-3G [extracellular]
   Genes: ABCC2 or ABCB11 or ABCC3 or ABCG2
   Evidence: PMID 10529008, 25210150

3637. Glucuronidated Compound Transport (CDCA-3G) (MAR12181)
   Chenodeoxycholic acid-3glucuronide, CDCA-3G [cytosol] <=> Chenodeoxycholic acid-3glucuronide, CDCA-3G [endoplasmic reticulum]

3638. Glucuronidated bile acid excretion (DCA-24g) (MAR12189)
   ATP [cytosol] + H2O [cytosol] + Deoxycholic acid-24glucuronide, CDA-24G [cytosol] => ADP [cytosol] + H+ [cytosol] + Pi [cytosol] + Deoxycholic acid-24glucuronide, CDA-24G [extracellular]
   Genes: ABCC2 or ABCB11 or ABCC3 or ABCG2
   Evidence: PMID 10529008, 25210150

3639. Glucuronidated Compound Transport (DCA-24g) (MAR12190)
   Deoxycholic acid-24glucuronide, CDA-24G [cytosol] <=> Deoxycholic acid-24glucuronide, CDA-24G [endoplasmic reticulum]

3640. Glucuronidated bile acid excretion (DCA-3G) (MAR12193)
   ATP [cytosol] + H2O [cytosol] + Deoxycholic acid-3glucuronide, CDA-3G [cytosol] => ADP [cytosol] + H+ [cytosol] + Pi [cytosol] + Deoxycholic acid-3glucuronide, CDA-3G [extracellular]
   Genes: ABCC2 or ABCB11 or ABCC3 or ABCG2
   Evidence: PMID 10529008, 25210150

3641. Glucuronidated Compound Transport (DCA-3G) (MAR12194)
   Deoxycholic acid-3glucuronide, CDA-3G [cytosol] <=> Deoxycholic acid-3glucuronide, CDA-3G [endoplasmic reticulum]

3642. Glucuronidated bile acid excretion (HCA-24G) (MAR12248)
   ATP [cytosol] + H2O [cytosol] + Hyocholic acid-24glucuronide, HCA-24G [cytosol] => ADP [cytosol] + H+ [cytosol] + Pi [cytosol] + Hyocholic acid-24glucuronide, HCA-24G [extracellular]
   Genes: ABCC2 or ABCB11 or ABCC3 or ABCG2
   Evidence: PMID 10529008, 25210150

3643. Glucuronidated Compound Transport (HCA-24G) (MAR12249)
   Hyocholic acid-24glucuronide, HCA-24G [cytosol] <=> Hyocholic acid-24glucuronide, HCA-24G [endoplasmic reticulum]

3644. Glucuronidated bile acid excretion (HCA-6G) (MAR12252)
   ATP [cytosol] + H2O [cytosol] + Hyocholic acid-6glucuronide, HCA-6G [cytosol] => ADP [cytosol] + H+ [cytosol] + Pi [cytosol] + Hyocholic acid-6glucuronide, HCA-6G [extracellular]
   Genes: ABCC2 or ABCB11 or ABCC3 or ABCG2
   Evidence: PMID 10529008, 25210150

3645. Glucuronidated Compound Transport (HCA-6G) (MAR12253)
   Hyocholic acid-6glucuronide, HCA-6G [cytosol] <=> Hyocholic acid-6glucuronide, HCA-6G [endoplasmic reticulum]

3646. Glucuronidated bile acid excretion (HDCA-24G) (MAR12256)
   ATP [cytosol] + H2O [cytosol] + Hyodeoxycholic acid-24glucuronide, HDCA-24G [cytosol] => ADP [cytosol] + H+ [cytosol] + Pi [cytosol] + Hyodeoxycholic acid-24glucuronide, HDCA-24G [extracellular]
   Genes: ABCC2 or ABCB11 or ABCC3 or ABCG2
   Evidence: PMID 10529008, 25210150

3647. Glucuronidated Compound Transport (HDCA-24G) (MAR12257)
   Hyodeoxycholic acid-24glucuronide, HDCA-24G [cytosol] <=> Hyodeoxycholic acid-24glucuronide, HDCA-24G [endoplasmic reticulum]

3648. Glucuronidated bile acid excretion (HDCA-6G) (MAR12260)
   ATP [cytosol] + H2O [cytosol] + Hyodeoxycholic acid-6glucuronide, HDCA-6G [cytosol] => ADP [cytosol] + H+ [cytosol] + Pi [cytosol] + Hyodeoxycholic acid-6glucuronide, HDCA-6G [extracellular]
   Genes: ABCC2 or ABCB11 or ABCC3 or ABCG2
   Evidence: PMID 10529008, 25210150

3649. Glucuronidated Compound Transport (HDCA-6G) (MAR12261)
   Hyodeoxycholic acid-6glucuronide, HDCA-6G [cytosol] <=> Hyodeoxycholic acid-6glucuronide, HDCA-6G [endoplasmic reticulum]

3650. Glucuronidated bile acid excretion (LCA-24G) (MAR12274)
   ATP [cytosol] + H2O [cytosol] + Lithocholic acid-24glucuronide, CDCA-24G [cytosol] => ADP [cytosol] + H+ [cytosol] + Pi [cytosol] + Lithocholic acid-24glucuronide, CDCA-24G [extracellular]
   Genes: ABCC2 or ABCB11 or ABCC3 or ABCG2
   Evidence: PMID 10529008, 25210150

3651. Glucuronidated Compound Transport (LCA-24G) (MAR12275)
   Lithocholic acid-24glucuronide, CDCA-24G [cytosol] <=> Lithocholic acid-24glucuronide, CDCA-24G [endoplasmic reticulum]

3652. Glucuronidated bile acid excretion (LCA-3G) (MAR12278)
   ATP [cytosol] + H2O [cytosol] + Lithocholic acid-3glucuronide, CDCA-3G [cytosol] => ADP [cytosol] + H+ [cytosol] + Pi [cytosol] + Lithocholic acid-3glucuronide, CDCA-3G [extracellular]
   Genes: ABCC2 or ABCB11 or ABCC3 or ABCG2
   Evidence: PMID 10529008, 25210150

3653. Glucuronidated Compound Transport (LCA-3G) (MAR12279)
   Lithocholic acid-3glucuronide, CDCA-3G [cytosol] <=> Lithocholic acid-3glucuronide, CDCA-3G [endoplasmic reticulum]

3654. Bile salt transport (hyodeoxycholic acid) (MAR12283)
   hyodeoxycholate [cytosol] <=> hyodeoxycholate [endoplasmic reticulum]
   Evidence: PMID 15975683

3655. 1A25HVITD2tm (MAR13029)
   1-alpha,25-dihydroxyvitamin D2 [mitochondria] <=> 1-alpha,25-dihydroxyvitamin D2 [cytosol]

3656. 1A25HVITD2t (MAR13028)
   1-alpha,25-dihydroxyvitamin D2 [cytosol] <=> 1-alpha,25-dihydroxyvitamin D2 [extracellular]

3657. GLACtm (MAR13076)
   D-glucurono-6,3-lactone [cytosol] <=> D-glucurono-6,3-lactone [mitochondria]

3658. PIt2mi (MAR13079)
   H+ [inner mitochondria] + Pi [inner mitochondria] => H+ [mitochondria] + Pi [mitochondria]
   Genes: SLC25A3

3659. Htmi (MAR13080)
   H+ [inner mitochondria] => H+ [mitochondria]
   Genes: SLC25A14 or UCP1 or SLC25A27 or UCP3 or UCP2

3660. transport of dAMP (cytosol to nucleus) (MAR13084)
   dAMP [cytosol] <=> dAMP [nucleus]

3661. transport of RNA (cytosol to nucleus) (MAR13086)
   RNA [nucleus] => RNA [cytosol]
   Genes: NUP160 and TPR and NDC1 and NUP133 and NUP37 and SEH1L and NUP50 and NUP188 and RAE1 and NUP93 and NUP88 and NUP98 and NUP107 and NUP155 and GLE1 and NUP43 and NUP153 and NUP85 and NUP214 and NUP210 and NUP42 and NUP54 and NUP58 and RANBP2 and AHCTF1 and NUP205 and SEC13 and DDX19B and NUP35 and POM121 and NUP62
   Evidence: PMID 25836925

3662. MAR20113
   MAM00185c [cytosol] <=> MAM00185m [mitochondria]

3663. MAR20115
   AMP [cytosol] <=> AMP [peroxisome]
   Genes: SLC25A17
   Evidence: PMID 22185573

3664. MAR20116
   ADP [cytosol] <=> ADP [peroxisome]
   Genes: SLC25A17
   Evidence: PMID 22185573

3665. MAR20118
   CoA [peroxisome] + FMN [cytosol] <=> CoA [cytosol] + FMN [peroxisome]
   Genes: SLC25A17
   Evidence: PMID 22185573

3666. MAR20119
   FAD [peroxisome] + FMN [cytosol] <=> FAD [cytosol] + FMN [peroxisome]
   Genes: SLC25A17
   Evidence: PMID 22185573

3667. MAR20120
   FMN [cytosol] + NAD+ [peroxisome] <=> FMN [peroxisome] + NAD+ [cytosol]
   Genes: SLC25A17
   Evidence: PMID 22185573

3668. MAR20121
   AMP [peroxisome] + FMN [cytosol] <=> AMP [cytosol] + FMN [peroxisome]
   Genes: SLC25A17
   Evidence: PMID 22185573

3669. MAR20122
   ADP [peroxisome] + FMN [cytosol] <=> ADP [cytosol] + FMN [peroxisome]
   Genes: SLC25A17
   Evidence: PMID 22185573

3670. MAR20123
   CoA [peroxisome] + FAD [cytosol] <=> CoA [cytosol] + FAD [peroxisome]
   Genes: SLC25A17
   Evidence: PMID 22185573

3671. MAR20124
   FAD [cytosol] + NAD+ [peroxisome] <=> FAD [peroxisome] + NAD+ [cytosol]
   Genes: SLC25A17
   Evidence: PMID 22185573

3672. MAR20125
   AMP [peroxisome] + FAD [cytosol] <=> AMP [cytosol] + FAD [peroxisome]
   Genes: SLC25A17
   Evidence: PMID 22185573

3673. MAR20126
   ADP [peroxisome] + FAD [cytosol] <=> ADP [cytosol] + FAD [peroxisome]
   Genes: SLC25A17
   Evidence: PMID 22185573

3674. MAR20127
   CoA [peroxisome] + NAD+ [cytosol] <=> CoA [cytosol] + NAD+ [peroxisome]
   Genes: SLC25A17
   Evidence: PMID 22185573

3675. MAR20128
   AMP [peroxisome] + NAD+ [cytosol] <=> AMP [cytosol] + NAD+ [peroxisome]
   Genes: SLC25A17
   Evidence: PMID 22185573

3676. MAR20129
   ADP [peroxisome] + NAD+ [cytosol] <=> ADP [cytosol] + NAD+ [peroxisome]
   Genes: SLC25A17
   Evidence: PMID 22185573

3677. MAR20130
   AMP [cytosol] + CoA [peroxisome] <=> AMP [peroxisome] + CoA [cytosol]
   Genes: SLC25A17
   Evidence: PMID 22185573

3678. MAR20131
   ADP [cytosol] + CoA [peroxisome] <=> ADP [peroxisome] + CoA [cytosol]
   Genes: SLC25A17
   Evidence: PMID 22185573

3679. MAR20165
   GTP [cytosol] <=> GTP [mitochondria]
   Genes: SLC25A36 or SLC25A33
   Evidence: PMID 25320081

3680. Transport (ATP-Dependent) into Extracellular Space (MAR20179)
   (2R)-pristanic acid [cytosol] + ATP [cytosol] + H2O [cytosol] => (2R)-pristanic acid [extracellular] + ADP [cytosol] + H+ [cytosol] + Pi [cytosol]
   Evidence: PMID 9831619, 5555776, 23104810

3681. Export of 5'-deoxyadenosine from mitochondria (MAR20188)
   5-deoxyadenosine [mitochondria] <=> 5-deoxyadenosine [cytosol]
   Evidence: PMID 34126623

3682. transport of 5-deoxyadenosine (cytosol to extracellular) (MAR09637)
   5-deoxyadenosine [cytosol] <=> 5-deoxyadenosine [extracellular]

3683. Transport of 1,2-D-glucosyl-5-D-(galactosyloxy)-L-lysine-procollagen (Cytosol to Extracellular) (MAR20195)
   1,2-D-glucosyl-5-D-(galactosyloxy)-L-lysine-procollagen [cytosol] => 1,2-D-glucosyl-5-D-(galactosyloxy)-L-lysine-procollagen [extracellular]
   Evidence: PMID 7982970, 20470363
   Note: Stands in for secretory-pathway export of procollagen; the lysine modifications (MAR06983-MAR06985) occur in the ER lumen, see #335.

3684. (S)-dihydroorotate transport, cytosol to extracellular (MAR20201)
   (S)-dihydroorotate [cytosol] <=> (S)-dihydroorotate [extracellular]
   Evidence: PMID 30643150

3685. transport of cholesterol (cytosol to extracellular) (MAR00018)
   cholesterol [cytosol] <=> cholesterol [extracellular]
   Genes: NPC1L1

3686. Biotin Reversible Transport via Proton Symport, Mitochondria (MAR00093), EC 3.5.1.12
   biotin [cytosol] + H+ [cytosol] <=> biotin [mitochondria] + H+ [mitochondria]
   Genes: SLC16A1
   Evidence: PMID 12949353, 15121743, 16011464

3687. Biotin Uptake (Antiport) (MAR00095)
   biotin [extracellular] + H+ [cytosol] => biotin [cytosol] + H+ [extracellular]
   Evidence: PMID 14770311, 15623830

3688. Release of Biotin Across the Basolatral Membrane (MAR06870)
   biotin [cytosol] => biotin [extracellular]
   Evidence: PMID 1953660, 21749321
   Note: https://doi.org/10.1258/000456306775141713 chapter 16, page 339-340

3689. transport of biotin (cytosol to extracellular) (MAR07666)
   biotin [extracellular] + H+ [extracellular] => biotin [cytosol] + H+ [cytosol]
   Genes: SLC16A1

3690. transport of biotin (cytosol to nucleus) (MAR07665)
   biotin [cytosol] <=> biotin [nucleus]

3691. Biotin Transport via Sodium Symport (MAR09609)
   biotin [extracellular] + 2 Na+ [extracellular] => biotin [cytosol] + 2 Na+ [cytosol]
   Genes: SLC5A6
   Evidence: PMID 10329687, 10334869, 12646417, 15561972, 9516450

3692. transport of Ca2+ (cytosol to extracellular), PMCA (MAR00119), EC 7.2.2.10
   ATP [cytosol] + Ca2+ [cytosol] + H2O [cytosol] => ADP [cytosol] + Ca2+ [extracellular] + H+ [cytosol] + Pi [cytosol]
   Genes: ATP2B4 or ATP2B3 or ATP2B1 or ATP2B2
   Evidence: PMID 691040, 8396145

3693. Na+/Ca2+-NH4+ Antiport (MAR01529)
   Ca2+ [extracellular] + 4 Na+ [cytosol] + NH4+ [extracellular] <=> Ca2+ [cytosol] + 4 Na+ [extracellular] + NH4+ [cytosol]
   Genes: SLC24A1 or SLC24A2
   Evidence: PMID 10484410, 10662833, 11294880, 12379639, 14770312, 9478004

3694. transport of Ca2+ and Na+ (cytosol to extracellular) (MAR07630)
   Ca2+ [cytosol] + 3 Na+ [extracellular] => Ca2+ [extracellular] + 3 Na+ [cytosol]
   Genes: SLC8A3 or SLC8A2 or SLC8A1

3695. Transport of Homocarnosine (MAR10371)
   Ca2+ [cytosol] + H+ [extracellular] + homocarnosine [cytosol] <=> Ca2+ [extracellular] + H+ [cytosol] + homocarnosine [extracellular]
   Evidence: PMID 24514908

3696. Calcium (Ca+2) Transport via Ion Channels (Extracellular to Cytosol) (MAR11311)
   Ca2+ [extracellular] <=> Ca2+ [cytosol]
   Genes: CACNA1G or CACNA1S or CACNA1I or CACNA1F or TRPV5 or CACNA1A or CACNA1B or CACNA1C or CACNA1D or ORAI2 or TRPV6 or ORAI3 or CACNA1H or CACNA1E or ORAI1
   Evidence: PMID 21749716, 21746798, 16921383, 17442569, 11097838, 19261737, 29258289

3697. transport of Ca2+ and K+ (cytosol to extracellular) (MAR07631)
   Ca2+ [cytosol] + K+ [cytosol] + 4 Na+ [extracellular] => Ca2+ [extracellular] + K+ [extracellular] + 4 Na+ [cytosol]
   Genes: SLC24A1 or SLC24A4 or SLC24A2 or SLC24A3 or SLC24A5

3698. transport of Ca2+ and Na+ (cytosol to extracellular) (MAR07632)
   Ca2+ [cytosol] + 4 Na+ [extracellular] + NH3 [cytosol] => Ca2+ [extracellular] + 4 Na+ [cytosol] + NH3 [extracellular]
   Genes: SLC24A1 or SLC24A2

3699. transport of Li+ (cytosol to extracellular) (MAR09580)
   Ca2+ [cytosol] + 4 Li+ [extracellular] => Ca2+ [extracellular] + 4 Li+ [cytosol]
   Genes: SLC8B1

3700. transport of Ca2+ (cytosol to endoplasmic reticulum), SERCA (MAR20212), EC 7.2.2.10
   ATP [cytosol] + 2 Ca2+ [cytosol] + H2O [cytosol] => ADP [cytosol] + 2 Ca2+ [endoplasmic reticulum] + H+ [cytosol] + Pi [cytosol]
   Genes: ATP2A1 or ATP2A2 or ATP2A3
   Evidence: PMID 15189143, 7876199

3701. transport of Ca2+ (endoplasmic reticulum to cytosol) (MAR20215)
   Ca2+ [endoplasmic reticulum] => Ca2+ [cytosol]
   Genes: ITPR1 or ITPR2 or ITPR3 or RYR1 or RYR2 or RYR3 or TMCO1
   Evidence: PMID 25555684, 27212239

3702. transport of Ca2+ (cytosol to Golgi apparatus), SERCA (MAR20213), EC 7.2.2.10
   ATP [cytosol] + 2 Ca2+ [cytosol] + H2O [cytosol] => ADP [cytosol] + 2 Ca2+ [Golgi apparatus] + H+ [cytosol] + Pi [cytosol]
   Genes: ATP2A1 or ATP2A2 or ATP2A3
   Evidence: PMID 15590060, 20439740

3703. transport of Ca2+ (Golgi apparatus to cytosol) (MAR20216)
   Ca2+ [Golgi apparatus] => Ca2+ [cytosol]
   Genes: ITPR1 or ITPR2 or ITPR3 or RYR1 or RYR2 or RYR3
   Evidence: PMID 9736609, 20439740

3704. transport of Ca2+ (cytosol to Golgi apparatus), SPCA (MAR20214), EC 7.2.2.10
   ATP [cytosol] + Ca2+ [cytosol] + H2O [cytosol] => ADP [cytosol] + Ca2+ [Golgi apparatus] + H+ [cytosol] + Pi [cytosol]
   Genes: ATP2C1 or ATP2C2
   Evidence: PMID 15590060, 15831496, 20439740

3705. Cholesterol Intracellular Transport (MAR00123)
   cholesterol [endoplasmic reticulum] <=> cholesterol [mitochondria]
   Evidence: PMID 12370263, 12770731

3706. transport of cholesterol (cytosol to mitochondria) (MAR01915)
   cholesterol [cytosol] <=> cholesterol [mitochondria]

3707. transport of cholesterol (lysosome to mitochondria) (MAR05046)
   cholesterol [lysosome] <=> cholesterol [mitochondria]
   Genes: STARD3

3708. transport of glycerol (cytosol to extracellular) (MAR00444)
   glycerol [cytosol] <=> glycerol [extracellular]
   Genes: AQP7 or AQP3
   Evidence: PMID 9124577

3709. Water And Glycerol Transport by Aqp (MAR09890)
   glycerol [extracellular] + H2O [extracellular] <=> glycerol [cytosol] + H2O [cytosol]
   Genes: AQP9 or AQP10 or AQP7 or AQP3